Organism: Saccharomyces cerevisiae S288C
Source: YMDB

Proteins
Probable 1-acyl-sn-glycerol-3-phosphate acyltransferase (SLC1, YDL052C, P33333); Glycerol-3-phosphate O-acyltransferase 1 (GPT1, YBL011W, P32784); Glycerol-3-phosphate O-acyltransferase 2 (GPT2, YKR067W, P36148); Lysophospholipid acyltransferase (ALE1, YOR175C, Q08548); CDP-diacylglycerol--glycerol-3-phosphate 3-phosphatidyltransferase (PGS1, YCL004W, P25578); Phosphatidate cytidylyltransferase (CDS1, YBR029C, P38221); Cardiolipin synthase (CRD1, YDL142C, Q07560); Lipase 5 (TGL5, YOR081C, Q12043); Lipase 4 (TGL4, YKR089C, P36165); Phosphatidylglycerophosphatase GEP4, mitochondrial (GEP4, YHR100C, P38812); Taz1p (N1NWI7); Cld1p (N1P9W4); Mitochondrial distribution and morphology protein 35 (MDM35, YKL053C-A, O60200); Mitochondrial distribution and morphology protein 10 (MDM10, YAL010C, P18409); Maintenance of mitochondrial morphology protein 1 (MMM1, YLL006W, P41800); Mitochondrial distribution and morphology protein 34 (MDM34, YGL219C, P53083); Phosphatidate cytidylyltransferase, mitochondrial (TAM41, YGR046W, P53230); Protein UPS1, mitochondrial (UPS1, YLR193C, Q05776); Lysophosphatidic acid:oleoyl-CoA acyltransferase 1 (LOA1, YPR139C, Q06508); Mitochondrial distribution and morphology protein 12 (MDM12, YOL009C, Q92328)

Metabolites
Coenzyme A; Glycerol 3-phosphate; Pyrophosphate; LPA(16:0/0:0); Cytidine triphosphate; Palmityl-CoA; Dihydroxyacetone phosphate; Cytidine monophosphate; NADPH; NADP; hexadec-2-enoyl-CoA; palmitoyl-CoA; hydron; water; phosphate; PA(16:0/16:1(9Z)); CL(16:1(11Z)/16:1(11Z)/18:0/20:1(13Z)); 1-MLCL(0:0/16:0/16:0/16:0); 2-MLCL(16:0/16:0/16:0/0:0); CDP-DG(16:1(11Z)/16:1(11Z)); CDP-DG(18:0/20:1(13Z)); PA(16:1(11Z)/16:1(11Z)); PGP(16:1(11Z)/16:1(11Z)); PG(16:1(11Z)/16:1(11Z)); Glycerone phosphate

Reactions of these enzymes among the pathway's metabolites
1. PA(16:1(11Z)/16:1(11Z)) + Hydrogen Ion + Cytidine triphosphate => Pyrophosphate + CDP-DG(16:1(11Z)/16:1(11Z)); enzyme: Phosphatidate cytidylyltransferase (CDS1), Phosphatidate cytidylyltransferase, mitochondrial (TAM41)
2. CDP-DG(16:1(11Z)/16:1(11Z)) + Glycerol 3-phosphate => PGP(16:1(11Z)/16:1(11Z)) + Hydrogen Ion + Cytidine monophosphate; enzyme: CDP-diacylglycerol--glycerol-3-phosphate 3-phosphatidyltransferase (PGS1)
3. PGP(16:1(11Z)/16:1(11Z)) + Water => Phosphate + PG(16:1(11Z)/16:1(11Z)); enzyme: Phosphatidylglycerophosphatase GEP4, mitochondrial (GEP4)
4. PG(16:1(11Z)/16:1(11Z)) + CDP-DG(18:0/20:1(13Z)) => Cytidine monophosphate + Hydrogen Ion + CL(16:1(11Z)/16:1(11Z)/18:0/20:1(13Z)); enzyme: Cardiolipin synthase (CRD1)
5. CL(16:1(11Z)/16:1(11Z)/18:0/20:1(13Z)) => 1-MLCL(0:0/16:0/16:0/16:0); enzyme: Cld1p (N1P9W4)
6. 2-MLCL(16:0/16:0/16:0/0:0) => CL(16:1(11Z)/16:1(11Z)/18:0/20:1(13Z)); enzyme: Taz1p (N1NWI7)

Pathway: Cardiolipin Biosynthesis CL(16:1(11Z)/16:1(11Z)/18:0/20:1(13Z)) (PW012662)